One subsystem of Draft network from bsub, a genome-scale metabolic model of Ralstonia pseudosolanacearum GMI1000: 170 reactions and 61 genes.

reaction | equation | compartment | EC | gene rule | PMID
L arabinose transport via ABC system | L Arabinose [extra_organism] + H2O [cytosol] + ATP [cytosol] -> H [cytosol] + L Arabinose [cytosol] + Phosphate [cytosol] + ADP [cytosol] | several | 3.6.3.17 | no_ortholog and no_ortholog and RSc1264 | -
magnesium transport inout via permease no H | Mg [cytosol] <-> Mg [extra_organism] | several | - | (no_ortholog) or (no_ortholog) or (RSp0665) | -
MAN6P transport inout via proton symport | H [extra_organism] + D Mannose 6 phosphate [extra_organism] <-> D Mannose 6 phosphate [cytosol] + H [cytosol] | several | - | - | -
Phosphoenolpyruvate transport in via proton symport | Phosphoenolpyruvate [extra_organism] + H [extra_organism] <-> Phosphoenolpyruvate [cytosol] + H [cytosol] | several | - | - | -
maltose transport via PEPPyr PTS | Phosphoenolpyruvate [cytosol] + Maltose [extra_organism] -> Maltose 6 phosphate [cytosol] + Pyruvate [cytosol] | several | - | no_ortholog and RSc0348 and no_ortholog | -
pyruvate reversible transport via proton symport | Pyruvate [extra_organism] + H [extra_organism] <-> Pyruvate [cytosol] + H [cytosol] | several | - | - | -
Galactitol transport via PEPPyr PTS | Phosphoenolpyruvate [cytosol] + Galactitol [extra_organism] -> Pyruvate [cytosol] + Galactitol 1 phosphate [cytosol] | several | - | - | -
mannitol transport via PEPPyr PTS | D Mannitol [extra_organism] + Phosphoenolpyruvate [cytosol] -> Pyruvate [cytosol] + D Mannitol 1 phosphate [cytosol] | several | - | RSc0348 and no_ortholog and no_ortholog | -
D glucosamine transport via PEPPyr PTS | Phosphoenolpyruvate [cytosol] + D Glucosamine [extra_organism] -> Pyruvate [cytosol] + D Glucosamine 6 phosphate [cytosol] | several | - | RSc0348 and no_ortholog and no_ortholog | -
D glucosamine 6 phosphate reversible uniport | D Glucosamine 6 phosphate [extra_organism] <-> D Glucosamine 6 phosphate [cytosol] | several | - | - | -
arbutin transport via PEPPyr PTS | Arbutin [extra_organism] + Phosphoenolpyruvate [cytosol] -> Pyruvate [cytosol] + Arbutin 6 phosphate [cytosol] | several | - | RSc0348 and no_ortholog and no_ortholog | -
D glucose transport via PEPPyr PTS | D Glucose [extra_organism] + Phosphoenolpyruvate [cytosol] -> D Glucose 6 phosphate [cytosol] + Pyruvate [cytosol] | several | - | RSc0348 and no_ortholog and no_ortholog | -
trehalose transport via PEPPyr PTS | Phosphoenolpyruvate [cytosol] + Trehalose [extra_organism] -> alpha alpha Trehalose 6 phosphate [cytosol] + Pyruvate [cytosol] | several | 2.7.1.69 | RSc0348 and no_ortholog and no_ortholog | -
D mannose transport via PEPPyr PTS | D Mannose [extra_organism] + Phosphoenolpyruvate [cytosol] -> Pyruvate [cytosol] + D Mannose 6 phosphate [cytosol] | several | - | RSc0348 and no_ortholog and no_ortholog | -
N Acetyl D glucosamine transport via PEPPyr PTS | Phosphoenolpyruvate [cytosol] + N Acetyl D glucosamine [extra_organism] -> N Acetyl D glucosamine 6 phosphate [cytosol] + Pyruvate [cytosol] | several | - | RSc0348 and no_ortholog and no_ortholog | -
cellobiose transport via PEPPyr PTS | cellobiose [extra_organism] + Phosphoenolpyruvate [cytosol] -> 6 Phospho beta D glucosyl 1 4 D glucose [cytosol] + Pyruvate [cytosol] | several | - | (RSc0348 and no_ortholog and no_ortholog and no_ortholog and no_ortholog) or (RSc0348 and no_ortholog and no_ortholog) or (no_ortholog and RSc0348 and no_ortholog and no_ortholog and no_ortholog) | -
sucrose transport via PEPPyr PTS | Sucrose [extra_organism] + Phosphoenolpyruvate [cytosol] -> Pyruvate [cytosol] + Sucrose 6 phosphate [cytosol] | several | - | (RSc0348 and no_ortholog and RSp1285) or (RSc0348 and no_ortholog and no_ortholog) | -
D fructose transport via PEPPyr PTS | Phosphoenolpyruvate [cytosol] + D Fructose [extra_organism] -> Pyruvate [cytosol] + D Fructose 1 phosphate [cytosol] | several | - | (no_ortholog and RSc0348 and no_ortholog and no_ortholog and no_ortholog and RSc0346) or (RSc0348 and no_ortholog and RSc2863) | -
salicin transport via PEPPyr PTS | Salicin [extra_organism] + Phosphoenolpyruvate [cytosol] -> Salicin 6 phosphate [cytosol] + Pyruvate [cytosol] | several | - | RSc0348 and no_ortholog and no_ortholog | -
L cystine transport via ABC system | L Cystine [extra_organism] + ATP [cytosol] + H2O [cytosol] -> Phosphate [cytosol] + ADP [cytosol] + L Cystine [cytosol] + H [cytosol] | several | - | - | -
L cysteine transport via ABC system | H2O [cytosol] + ATP [cytosol] + L Cysteine [extra_organism] -> H [cytosol] + Phosphate [cytosol] + L Cysteine [cytosol] + ADP [cytosol] | several | 3.6.3.21 | - | -
L isoleucine transport in via proton symport | L Isoleucine [extra_organism] + H [extra_organism] -> L Isoleucine [cytosol] + H [cytosol] | several | - | (no_ortholog) or (RSp1376 and no_ortholog) or (no_ortholog) | -
D glutamate transport in via proton symport | H [extra_organism] + D Glutamate [extra_organism] -> H [cytosol] + D Glutamate [cytosol] | several | - | - | -
N acetylneuraminate proton symport | N Acetylneuraminate [extra_organism] + H [extra_organism] -> H [cytosol] + N Acetylneuraminate [cytosol] | several | - | - | -
L threonine transport in via proton symport | L Threonine [extra_organism] + H [extra_organism] -> H [cytosol] + L Threonine [cytosol] | several | - | - | -
butanesulfonate transport via ABC system | butanesulfonate [extra_organism] + H2O [cytosol] + ATP [cytosol] -> butanesulfonate [cytosol] + H [cytosol] + Phosphate [cytosol] + ADP [cytosol] | several | - | RSc3372 and RSp1383 and RSc1340 | -
Crotonobetaine transport in via ABC system | crotonobetaine [extra_organism] + ATP [cytosol] + H2O [cytosol] -> crotonobetaine [cytosol] + Phosphate [cytosol] + H [cytosol] + ADP [cytosol] | several | - | no_ortholog and no_ortholog and RSc2516 and no_ortholog | -
D gluconate transport via proton symport | H [extra_organism] + D Gluconate [extra_organism] -> D Gluconate [cytosol] + H [cytosol] | several | - | (no_ortholog) or (RSp1189) | -
ammonium transport via diffusion | Ammonium [extra_organism] <-> Ammonium [cytosol] | several | - | RSc0343 | -
Maltotriose transport via ABC system | H2O [cytosol] + Maltotriose [extra_organism] + ATP [cytosol] -> Phosphate [cytosol] + H [cytosol] + ADP [cytosol] + Maltotriose [cytosol] | several | 3.6.3 | - | -
L arginine transport in via proton symport | H [extra_organism] + L Arginine [extra_organism] -> H [cytosol] + L Arginine [cytosol] | several | - | (RSc1758) or (no_ortholog) or (no_ortholog) | -
glycolate transport via proton symport reversible | Glycolate [extra_organism] + H [extra_organism] <-> Glycolate [cytosol] + H [cytosol] | several | - | (no_ortholog) or (RSc0981) | -
nitrite transport out via proton antiport | H [extra_organism] + Nitrite [cytosol] -> H [cytosol] + Nitrite [extra_organism] | several | - | (no_ortholog) or (RSp0972) | -
acetate transport inout via proton symport | H [extra_organism] + Acetate [extra_organism] <-> H [cytosol] + Acetate [cytosol] | several | - | - | -
chorismate transport inout via proton symport | Chorismate [extra_organism] + H [extra_organism] <-> Chorismate [cytosol] + H [cytosol] | several | - | - | -
L sorbose reversible transport | L Sorbose [extra_organism] <-> L Sorbose [cytosol] | several | - | - | -
dTMP transport inout via proton symport | dTMP [extra_organism] + H [extra_organism] <-> dTMP [cytosol] + H [cytosol] | several | - | - | -
Glycogen transport in | glycogen [extra_organism] -> glycogen [cytosol] | several | - | - | -
3 AMP transport inout via proton symport | H [extra_organism] + 3 AMP [extra_organism] <-> H [cytosol] + 3 AMP [cytosol] | several | - | - | -
xanthine transport inout via proton symport | Xanthine [extra_organism] + H [extra_organism] <-> Xanthine [cytosol] + H [cytosol] | several | - | RSc2118 | -
L carnitine transport via ABC system | ATP [cytosol] + H2O [cytosol] + L Carnitine [extra_organism] -> H [cytosol] + Phosphate [cytosol] + L Carnitine [cytosol] + ADP [cytosol] | several | - | no_ortholog and no_ortholog and RSc2516 and no_ortholog | -
maltose transport via ABC system | H2O [cytosol] + Maltose [extra_organism] + ATP [cytosol] -> Maltose [cytosol] + Phosphate [cytosol] + ADP [cytosol] + H [cytosol] | several | 3.6.3.19 | (no_ortholog and RSc2143 and no_ortholog) or (no_ortholog and no_ortholog and no_ortholog) or (no_ortholog and no_ortholog and no_ortholog) | -
Glucose 6 phosphate transport via phosphate antiport | 2 Phosphate [cytosol] + D Glucose 6 phosphate [extra_organism] -> D Glucose 6 phosphate [cytosol] + 2 Phosphate [extra_organism] | several | - | - | -
thioglycolate transport via ABC system | Thioglycolate [extra_organism] + ATP [cytosol] + H2O [cytosol] -> ADP [cytosol] + H [cytosol] + Phosphate [cytosol] + Thioglycolate [cytosol] | several | - | - | -
UMP transport in via proton symport | H [extra_organism] + UMP [extra_organism] <-> UMP [cytosol] + H [cytosol] | several | - | - | -
D serine transport inout via proton symport | H [extra_organism] + D Serine [extra_organism] <-> H [cytosol] + D Serine [cytosol] | several | - | - | -
N acetyl D mannosamine proton symport | H [extra_organism] + N Acetyl D mannosamine [extra_organism] -> H [cytosol] + N Acetyl D mannosamine [cytosol] | several | - | - | -
L glutamine transport via ABC system | L Glutamine [extra_organism] + H2O [cytosol] + ATP [cytosol] -> L Glutamine [cytosol] + Phosphate [cytosol] + H [cytosol] + ADP [cytosol] | several | 3.6.3.21 | (RSc2257 and RSp0933 and RSc2260 and RSc3409) or (RSp0480 and no_ortholog and no_ortholog) | -
Deoxyribose transport via ABC system | Deoxyribose [extra_organism] + H2O [cytosol] + ATP [cytosol] -> H [cytosol] + ADP [cytosol] + Phosphate [cytosol] + Deoxyribose [cytosol] | several | - | RSc1241 and RSc1242 and RSp1635 and no_ortholog | -
L malate transport in via proton symport | L Malate [extra_organism] + H [extra_organism] -> L Malate [cytosol] + H [cytosol] | several | - | (RSc0330) or (no_ortholog) or (no_ortholog) | -
folate transport via proton simport | H [extra_organism] + Folate [extra_organism] <-> H [cytosol] + Folate [cytosol] | several | - | - | -
lanthionine transport via ABC system | H2O [cytosol] + Lanthionine [extra_organism] + ATP [cytosol] -> ADP [cytosol] + Phosphate [cytosol] + Lanthionine [cytosol] + H [cytosol] | several | - | - | -
glucarate transport in via proton symport | H [extra_organism] + D Glucarate [extra_organism] -> D Glucarate [cytosol] + H [cytosol] | several | - | RSp0828 | -
glycine transport inout via proton symport | Glycine [extra_organism] + H [extra_organism] <-> H [cytosol] + Glycine [cytosol] | several | - | - | -
riboflavin transport inout via proton symport | H [extra_organism] + Riboflavin [extra_organism] <-> H [cytosol] + Riboflavin [cytosol] | several | - | - | -
Glucose 1 phosphate transport via phosphate antiport | 2 Phosphate [cytosol] + D Glucose 1 phosphate [extra_organism] -> 2 Phosphate [extra_organism] + D Glucose 1 phosphate [cytosol] | several | - | - | -
Cys Gly transport in via symport | H [extra_organism] + Cys Gly [extra_organism] -> H [cytosol] + Cys Gly [cytosol] | several | - | - | -
O2 transport in via diffusion | O2 [extra_organism] <-> O2 [cytosol] | several | - | - | -
sulfoacetate transport via ABC system | H2O [cytosol] + ATP [cytosol] + Sulfoacetate [extra_organism] -> Sulfoacetate [cytosol] + Phosphate [cytosol] + ADP [cytosol] + H [cytosol] | several | - | RSc3372 and RSp1383 and RSc1340 | -
ethanesulfonate transport via ABC system | H2O [cytosol] + ethanesulfonate [extra_organism] + ATP [cytosol] -> Phosphate [cytosol] + H [cytosol] + ADP [cytosol] + ethanesulfonate [cytosol] | several | - | RSc3372 and RSp1383 and RSc1340 | -
hexanesulfonate transport via ABC system | hexanesulfonate [extra_organism] + ATP [cytosol] + H2O [cytosol] -> H [cytosol] + hexanesulfonate [cytosol] + ADP [cytosol] + Phosphate [cytosol] | several | - | RSc3372 and RSp1383 and RSc1340 | -
L Citrulline transport in via proton symport | L Citrulline [extra_organism] + H [extra_organism] -> L Citrulline [cytosol] + H [cytosol] | several | - | - | -
D O Phosphoserine transport inout via proton symport | H [extra_organism] + D O Phosphoserine [extra_organism] <-> H [cytosol] + D O Phosphoserine [cytosol] | several | - | - | -
L arabinitol transport via passive diffusion | L Arabinitol [extra_organism] <-> L Arabinitol [cytosol] | several | - | - | -
AMP transport inout via proton symport | H [extra_organism] + AMP [extra_organism] <-> AMP [cytosol] + H [cytosol] | several | - | - | -
Isethionate transport via ABC system | ATP [cytosol] + Isethionate [extra_organism] + H2O [cytosol] -> Isethionate [cytosol] + H [cytosol] + Phosphate [cytosol] + ADP [cytosol] | several | - | RSc3372 and RSp1383 and RSc1340 | -
D malate transport in via proton symport | D Malate [extra_organism] + H [extra_organism] -> D Malate [cytosol] + H [cytosol] | several | - | - | -
thymine transport inout via proton symport | H [extra_organism] + Thymine [extra_organism] <-> H [cytosol] + Thymine [cytosol] | several | - | - | -
D arabinose reversible transport | D Arabinose [extra_organism] <-> D Arabinose [cytosol] | several | - | - | -
propionate transport inout via proton symport | Propionate [extra_organism] + H [extra_organism] <-> Propionate [cytosol] + H [cytosol] | several | - | - | -
Cobalamin uptake in via ABC transport | H2O [cytosol] + ATP [cytosol] + Cob II alamin [extra_organism] -> ADP [cytosol] + H [cytosol] + Phosphate [cytosol] + Cob II alamin [cytosol] | several | - | no_ortholog and RSc2394 and RSc2399 | -
allantoin transport in via proton symport | H [extra_organism] + Allantoin [extra_organism] -> Allantoin [cytosol] + H [cytosol] | several | - | - | -
succinate transporter inout via proton symport | H [extra_organism] + Succinate [extra_organism] <-> H [cytosol] + Succinate [cytosol] | several | - | (RSc0330) or (no_ortholog) | -
Fructose 6 phosphate transport via phosphate antiport | D Fructose 6 phosphate [extra_organism] + 2 Phosphate [cytosol] -> D Fructose 6 phosphate [cytosol] + 2 Phosphate [extra_organism] | several | - | - | -
ethanol transport out via proton antiport | Ethanol [cytosol] + H [extra_organism] -> Ethanol [extra_organism] + H [cytosol] | several | - | - | -
Urea transport via facilitate diffusion | Urea [extra_organism] <-> Urea [cytosol] | several | - | - | -
L arginine phosphate transport inout via proton symport | H [extra_organism] + L Arginine phosphate [extra_organism] <-> H [cytosol] + L Arginine phosphate [cytosol] | several | - | - | -
proline betaine transport in via ABC system | H2O [cytosol] + ATP [cytosol] + proline betaine [extra_organism] -> proline betaine [cytosol] + H [cytosol] + Phosphate [cytosol] + ADP [cytosol] | several | 3.6.3.32 | (no_ortholog and no_ortholog and RSc2516 and no_ortholog) or (RSp0067 and RSp0066 and RSp0064) | -
Pantothenate reversible transport via proton symport | H [extra_organism] + R Pantothenate [extra_organism] <-> H [cytosol] + R Pantothenate [cytosol] | several | - | RSc1951 | -
Guanosine 3 phsophate transport inout via proton symport | Guanosine 3 phosphate [extra_organism] + H [extra_organism] <-> H [cytosol] + Guanosine 3 phosphate [cytosol] | several | - | - | -
Palatinose transport in via proton symport | Palatinose [extra_organism] + H [extra_organism] -> Palatinose [cytosol] + H [cytosol] | several | - | - | -
Dihydroxyacetone transport via facilitated diffusion | Dihydroxyacetone [extra_organism] <-> Dihydroxyacetone [cytosol] | several | - | - | -
H2O transport via diffusion | H2O [extra_organism] <-> H2O [cytosol] | several | - | - | -
acetoacetate transport via proton symport | Acetoacetate [extra_organism] + H [extra_organism] <-> H [cytosol] + Acetoacetate [cytosol] | several | - | - | -
Dipeptide transport via ABC system gly gln | H2O [cytosol] + Gly Gln [extra_organism] + ATP [cytosol] -> Phosphate [cytosol] + Gly Gln [cytosol] + H [cytosol] + ADP [cytosol] | several | - | no_ortholog and no_ortholog and RSc1884 and no_ortholog | -
5 Methylthio D ribose transport inout via proton symport | H [extra_organism] + 5 Methylthio D ribose [extra_organism] <-> H [cytosol] + 5 Methylthio D ribose [cytosol] | several | - | - | -
hydroquinone transport inout via proton symport | H [extra_organism] + Hydroquinone [extra_organism] <-> H [cytosol] + Hydroquinone [cytosol] | several | - | - | -
sodium transport out via proton antiport | H [extra_organism] + Sodium [cytosol] -> H [cytosol] + Sodium [extra_organism] | several | - | (RSc2051) or (no_ortholog) or (no_ortholog) or (no_ortholog) or (no_ortholog) or (no_ortholog) or (no_ortholog) or (no_ortholog) or (no_ortholog) or (no_ortholog) or (RSp1496) | -
3 Phospho D glycerate transport inout via proton symport | 3 Phospho D glycerate [extra_organism] + H [extra_organism] <-> 3 Phospho D glycerate [cytosol] + H [cytosol] | several | - | - | -
MOPS transport via ABC system | MOPS [extra_organism] + H2O [cytosol] + ATP [cytosol] -> Phosphate [cytosol] + MOPS [cytosol] + ADP [cytosol] + H [cytosol] | several | - | RSc3372 and RSp1383 and RSc1340 | -
Dipeptide transport via ABC system ala glu | H2O [cytosol] + ATP [cytosol] + ala L glu L [extra_organism] -> Phosphate [cytosol] + ADP [cytosol] + ala L glu L [cytosol] + H [cytosol] | several | - | no_ortholog and no_ortholog and RSc1884 and no_ortholog | -
Dipeptide transport via ABC system ala gly | H2O [cytosol] + ATP [cytosol] + L alanylglycine [extra_organism] -> H [cytosol] + ADP [cytosol] + Phosphate [cytosol] + L alanylglycine [cytosol] | several | - | no_ortholog and no_ortholog and RSc1884 and no_ortholog | -
Dipeptide transport via ABC system ala asp | ATP [cytosol] + ala L asp L [extra_organism] + H2O [cytosol] -> Phosphate [cytosol] + ADP [cytosol] + H [cytosol] + ala L asp L [cytosol] | several | - | no_ortholog and no_ortholog and RSc1884 and no_ortholog | -
Dipeptide transport via ABC system ala gln | ATP [cytosol] + Ala Gln [extra_organism] + H2O [cytosol] -> H [cytosol] + Phosphate [cytosol] + Ala Gln [cytosol] + ADP [cytosol] | several | - | no_ortholog and no_ortholog and RSc1884 and no_ortholog | -
Dipeptide transport via ABC system ala thr | ala L Thr L [extra_organism] + H2O [cytosol] + ATP [cytosol] -> ala L Thr L [cytosol] + ADP [cytosol] + Phosphate [cytosol] + H [cytosol] | several | - | no_ortholog and no_ortholog and RSc1884 and no_ortholog | -
Dipeptide transport via ABC system gly asn | gly asn L [extra_organism] + H2O [cytosol] + ATP [cytosol] -> Phosphate [cytosol] + gly asn L [cytosol] + H [cytosol] + ADP [cytosol] | several | - | no_ortholog and no_ortholog and RSc1884 and no_ortholog | -
Dipeptide transport via ABC system ala his | H2O [cytosol] + ATP [cytosol] + Ala His [extra_organism] -> ADP [cytosol] + Phosphate [cytosol] + Ala His [cytosol] + H [cytosol] | several | - | no_ortholog and no_ortholog and RSc1884 and no_ortholog | -
Dipeptide transport via ABC system ala leu | ATP [cytosol] + H2O [cytosol] + Ala Leu [extra_organism] -> ADP [cytosol] + Phosphate [cytosol] + H [cytosol] + Ala Leu [cytosol] | several | - | no_ortholog and no_ortholog and RSc1884 and no_ortholog | -
L serine transport in via proton symport | L Serine [extra_organism] + H [extra_organism] -> L Serine [cytosol] + H [cytosol] | several | - | - | -
Nicotinic acid uptake | Nicotinate [extra_organism] -> Nicotinate [cytosol] | several | - | - | -
Dipeptide transport via ABC system cgly | ATP [cytosol] + H2O [cytosol] + Cys Gly [extra_organism] -> Phosphate [cytosol] + Cys Gly [cytosol] + ADP [cytosol] + H [cytosol] | several | - | no_ortholog and no_ortholog and RSc1884 and no_ortholog | -
sulfate transport in via proton symport | Sulfate [extra_organism] + H [extra_organism] -> Sulfate [cytosol] + H [cytosol] | several | - | (no_ortholog) or (RSp0113) or (no_ortholog) | -
Dipeptide transport via ABC system gly pro L | ATP [cytosol] + H2O [cytosol] + gly pro L [extra_organism] -> H [cytosol] + gly pro L [cytosol] + Phosphate [cytosol] + ADP [cytosol] | several | - | no_ortholog and no_ortholog and RSc1884 and no_ortholog | -
Dipeptide transport via ABC system gly asp | ATP [cytosol] + gly asp L [extra_organism] + H2O [cytosol] -> Phosphate [cytosol] + gly asp L [cytosol] + H [cytosol] + ADP [cytosol] | several | - | no_ortholog and no_ortholog and RSc1884 and no_ortholog | -
Dipeptide transport via ABC system met ala | H2O [cytosol] + ATP [cytosol] + met L ala L [extra_organism] -> met L ala L [cytosol] + ADP [cytosol] + Phosphate [cytosol] + H [cytosol] | several | - | no_ortholog and no_ortholog and RSc1884 and no_ortholog | -
Dipeptide transport via ABC system gly met | Gly Met [extra_organism] + H2O [cytosol] + ATP [cytosol] -> Phosphate [cytosol] + H [cytosol] + Gly Met [cytosol] + ADP [cytosol] | several | - | no_ortholog and no_ortholog and RSc1884 and no_ortholog | -
Dipeptide transport via ABC system gly glu | gly glu L [extra_organism] + H2O [cytosol] + ATP [cytosol] -> Phosphate [cytosol] + ADP [cytosol] + gly glu L [cytosol] + H [cytosol] | several | - | no_ortholog and no_ortholog and RSc1884 and no_ortholog | -
cysteate transport via ABC system | H2O [cytosol] + ATP [cytosol] + L Cysteate [extra_organism] -> H [cytosol] + ADP [cytosol] + Phosphate [cytosol] + L Cysteate [cytosol] | several | - | RSc3372 and RSp1383 and RSc1340 | -
manganese transport in via proton symport | H [extra_organism] + Mn2 [extra_organism] -> H [cytosol] + Mn2 [cytosol] | several | - | RSp0520 | -
MAN1P transport inout via proton symport | H [extra_organism] + D Mannose 1 phosphate [extra_organism] <-> D Mannose 1 phosphate [cytosol] + H [cytosol] | several | - | - | -
L lactate reversible transport via proton symport | L Lactate [extra_organism] + H [extra_organism] <-> L Lactate [cytosol] + H [cytosol] | several | - | (no_ortholog) or (RSc0981) | -
phosphate transport inout via proton symporter | H [extra_organism] + Phosphate [extra_organism] <-> H [cytosol] + Phosphate [cytosol] | several | - | RSc1313 | -
CMP transport inout via proton symport | H [extra_organism] + CMP [extra_organism] <-> CMP [cytosol] + H [cytosol] | several | - | - | -
Copper export via ATPase | Cu2 [cytosol] + ATP [cytosol] + H2O [cytosol] -> Cu2 [extra_organism] + H [cytosol] + Phosphate [cytosol] + ADP [cytosol] | several | 3.6.3, 3.6.3.4 | (no_ortholog) or (RSc3348) | -
guanine transport in via proton symport | H [extra_organism] + Guanine [extra_organism] -> H [cytosol] + Guanine [cytosol] | several | - | (no_ortholog) or (RSp1678) | -
L leucine transport inout via proton symport | L Leucine [extra_organism] + H [extra_organism] <-> L Leucine [cytosol] + H [cytosol] | several | - | (no_ortholog) or (RSp1376 and no_ortholog) or (no_ortholog) | -
uracil transport inout via proton symport | Uracil [extra_organism] + H [extra_organism] <-> H [cytosol] + Uracil [cytosol] | several | - | (RSc1233) or (no_ortholog) | -
CO2 transport out via diffusion | CO2 [extra_organism] <-> CO2 [cytosol] | several | - | - | -
L lysine transport out via proton antiport reversible | H [extra_organism] + L Lysine [cytosol] <-> H [cytosol] + L Lysine [extra_organism] | several | - | RSc2024 | -
glyoxylate transport in via proton symport | Glyoxylate [extra_organism] + H [extra_organism] -> Glyoxylate [cytosol] + H [cytosol] | several | - | - | -
fumarate transport inout via proton symport | H [extra_organism] + Fumarate [extra_organism] <-> H [cytosol] + Fumarate [cytosol] | several | - | (RSc0330) or (no_ortholog) | -
L asparagine transport in via proton symport | L Asparagine [extra_organism] + H [extra_organism] -> L Asparagine [cytosol] + H [cytosol] | several | - | - | -
diphosphate transport in via ABC system | Diphosphate [extra_organism] + H2O [cytosol] + ATP [cytosol] -> Diphosphate [cytosol] + Phosphate [cytosol] + H [cytosol] + ADP [cytosol] | several | - | - | -
GMP transport inout via proton symport | H [extra_organism] + GMP [extra_organism] <-> H [cytosol] + GMP [cytosol] | several | - | - | -
Butanediol transport inout via proton symport | R R 2 3 Butanediol [extra_organism] + H [extra_organism] <-> R R 2 3 Butanediol [cytosol] + H [cytosol] | several | - | - | -
L arginine transport via ABC system | ATP [cytosol] + L Arginine [extra_organism] + H2O [cytosol] -> H [cytosol] + L Arginine [cytosol] + Phosphate [cytosol] + ADP [cytosol] | several | 3.6.3.21 | RSc2259 and no_ortholog and no_ortholog | -
gamma butyrobetaine transport in via ABC system | gamma butyrobetaine [extra_organism] + ATP [cytosol] + H2O [cytosol] -> H [cytosol] + ADP [cytosol] + Phosphate [cytosol] + gamma butyrobetaine [cytosol] | several | - | no_ortholog and no_ortholog and RSc2516 and no_ortholog | -
TMP transport inout via proton symport | H [extra_organism] + Trimetaphosphate [extra_organism] <-> Trimetaphosphate [cytosol] + H [cytosol] | several | - | - | -
L methionine R oxide transport via ABC system | L methionine R oxide [extra_organism] + H2O [cytosol] + ATP [cytosol] -> ADP [cytosol] + L methionine R oxide [cytosol] + H [cytosol] + Phosphate [cytosol] | several | - | (no_ortholog and no_ortholog and no_ortholog and no_ortholog and no_ortholog) or (RSc0920 and RSc0921 and RSc0922) | -
2 Phosphoglycolate transport inout via proton symport | H [extra_organism] + 2 Phosphoglycolate [extra_organism] <-> H [cytosol] + 2 Phosphoglycolate [cytosol] | several | - | - | -
cadmium transport out via ABC system | ATP [cytosol] + H2O [cytosol] + Cadmium [cytosol] -> H [cytosol] + ADP [cytosol] + Cadmium [extra_organism] + Phosphate [cytosol] | several | 3.6.3.3, 3.6.3.46 | (no_ortholog) or (RSp0319) | -
6 Phospho D gluconate transport inout via proton symport | 6 Phospho D gluconate [extra_organism] + H [extra_organism] <-> H [cytosol] + 6 Phospho D gluconate [cytosol] | several | - | - | -
ecotine transport in via ABC system | H2O [cytosol] + ATP [cytosol] + ectoine [extra_organism] -> H [cytosol] + ectoine [cytosol] + Phosphate [cytosol] + ADP [cytosol] | several | - | no_ortholog and no_ortholog and RSc2516 and no_ortholog | -
choline transport via ABC system | Choline [extra_organism] + ATP [cytosol] + H2O [cytosol] -> Phosphate [cytosol] + ADP [cytosol] + Choline [cytosol] + H [cytosol] | several | - | (no_ortholog and no_ortholog and RSc2516 and no_ortholog) or (no_ortholog and no_ortholog and no_ortholog and no_ortholog) | -
2 hydroxymethyl phenol transport inout via proton symport | H [extra_organism] + 2 Hydroxymethyl phenol [extra_organism] <-> H [cytosol] + 2 Hydroxymethyl phenol [cytosol] | several | - | - | -
L tyrosine transport inout via proton symport | L Tyrosine [extra_organism] + H [extra_organism] <-> L Tyrosine [cytosol] + H [cytosol] | several | - | - | -
O Phospho L serine transport in via proton symport | O Phospho L serine [extra_organism] + H [extra_organism] <-> O Phospho L serine [cytosol] + H [cytosol] | several | - | - | -
Raffinose transport in via proton symport | H [extra_organism] + Raffinose [extra_organism] -> Raffinose [cytosol] + H [cytosol] | several | - | - | -
phosphate transport via ABC system | H2O [cytosol] + ATP [cytosol] + Phosphate [extra_organism] -> 2 Phosphate [cytosol] + ADP [cytosol] + H [cytosol] | several | 3.6.3.27 | RSc3310 and RSc1532 and RSc1531 and RSc1530 and no_ortholog | -
Lactose transport out via ABC system | Lactose [extra_organism] + ATP [cytosol] + H2O [cytosol] -> Lactose [cytosol] + Phosphate [cytosol] + ADP [cytosol] + H [cytosol] | several | - | no_ortholog and RSc1265 and RSc1266 | -
methanesulfonate transport via ABC system | Methanesulfonate [extra_organism] + H2O [cytosol] + ATP [cytosol] -> Methanesulfonate [cytosol] + ADP [cytosol] + H [cytosol] + Phosphate [cytosol] | several | - | RSc3372 and RSp1383 and RSc1340 | -
hypoxanthine transport in via proton symport | H [extra_organism] + Hypoxanthine [extra_organism] -> H [cytosol] + Hypoxanthine [cytosol] | several | - | (no_ortholog) or (RSp1678) | -
D Glycerate 2 phosphate transport inout via proton symport | D Glycerate 2 phosphate [extra_organism] + H [extra_organism] <-> H [cytosol] + D Glycerate 2 phosphate [cytosol] | several | - | - | -
L rhamnose transport via proton symport | L Rhamnose [extra_organism] + H [extra_organism] -> H [cytosol] + L Rhamnose [cytosol] | several | - | - | -
molybdate transport via ABC system | Molybdate [extra_organism] + H2O [cytosol] + ATP [cytosol] -> ADP [cytosol] + H [cytosol] + Molybdate [cytosol] + Phosphate [cytosol] | several | 3.6.3.29 | RSp0106 and RSp1144 and RSc2092 | -
galactarate transport in via proton symport | D Galactarate [extra_organism] + H [extra_organism] -> H [cytosol] + D Galactarate [cytosol] | several | - | RSp0828 | -
melibiose transport in via symport | Melibiose [extra_organism] + H [extra_organism] -> H [cytosol] + Melibiose [cytosol] | several | - | - | -
3 UMP transport in via proton symport | H [extra_organism] + 3 UMP [extra_organism] <-> H [cytosol] + 3 UMP [cytosol] | several | - | - | -
L aspartate transport in via proton symport | L Aspartate [extra_organism] + H [extra_organism] -> L Aspartate [cytosol] + H [cytosol] | several | - | - | -
L phenylalanine transport inout via proton symport | L Phenylalanine [extra_organism] + H [extra_organism] <-> L Phenylalanine [cytosol] + H [cytosol] | several | - | - | -
lipoic acid transport via ABC system | H2O [cytosol] + ATP [cytosol] + Lipoate [extra_organism] -> ADP [cytosol] + Phosphate [cytosol] + Lipoate [cytosol] + H [cytosol] | several | - | - | -
glycine betaine transport via ABC system | Glycine betaine [extra_organism] + ATP [cytosol] + H2O [cytosol] -> ADP [cytosol] + H [cytosol] + Glycine betaine [cytosol] + Phosphate [cytosol] | several | - | (no_ortholog and no_ortholog and RSc2516 and no_ortholog) or (RSp0067 and RSp0066 and RSp0064) | -
Djenkolate transporter via ABC system | Djenkolate [extra_organism] + H2O [cytosol] + ATP [cytosol] -> ADP [cytosol] + H [cytosol] + Djenkolate [cytosol] + Phosphate [cytosol] | several | - | - | -
L methionine S oxide transport via ABC system | L Methionine S oxide [extra_organism] + ATP [cytosol] + H2O [cytosol] -> L Methionine S oxide [cytosol] + H [cytosol] + Phosphate [cytosol] + ADP [cytosol] | several | - | (no_ortholog and no_ortholog and no_ortholog and no_ortholog and no_ortholog) or (RSc0920 and RSc0921 and RSc0922) | -
L valine transport in via proton symport | L Valine [extra_organism] + H [extra_organism] -> L Valine [cytosol] + H [cytosol] | several | - | (no_ortholog) or (RSp1376 and no_ortholog) or (no_ortholog) | -
3 CMP transport in via proton symport | H [extra_organism] + 3 CMP [extra_organism] <-> H [cytosol] + 3 CMP [cytosol] | several | - | - | -
Dextrin transport in via proton symport | Dextrin [extra_organism] + H [extra_organism] -> Dextrin [cytosol] + H [cytosol] | several | - | - | -
arsenobetaine transport in via ABC system | ARSENOBETAINE [extra_organism] + ATP [cytosol] + H2O [cytosol] -> ARSENOBETAINE [cytosol] + Phosphate [cytosol] + H [cytosol] + ADP [cytosol] | several | - | (no_ortholog and no_ortholog and RSc2516 and no_ortholog) or (RSp0067 and RSp0066 and RSp0064) | -
choline sulfate transport in via ABC system | H2O [cytosol] + Choline sulfate [extra_organism] + ATP [cytosol] -> ADP [cytosol] + Phosphate [cytosol] + H [cytosol] + Choline sulfate [cytosol] | several | - | no_ortholog and no_ortholog and RSc2516 and no_ortholog | -
D methionine transport via ABC system | ATP [cytosol] + D Methionine [extra_organism] + H2O [cytosol] -> H [cytosol] + D Methionine [cytosol] + Phosphate [cytosol] + ADP [cytosol] | several | - | (RSc0920 and RSc0921 and RSc0922) or (no_ortholog and no_ortholog and no_ortholog and no_ortholog and no_ortholog) | -
adenine transport in via proton symport | Adenine [extra_organism] + H [extra_organism] -> Adenine [cytosol] + H [cytosol] | several | - | - | -
chromate transport out via proton antiport | chromate [cytosol] + H [extra_organism] -> H [cytosol] + chromate [extra_organism] | several | - | (no_ortholog) or (RSc0979) | -
taurine transport via ABC system | H2O [cytosol] + Taurine [extra_organism] + ATP [cytosol] -> H [cytosol] + ADP [cytosol] + Phosphate [cytosol] + Taurine [cytosol] | several | 3.6.3.36 | RSc3372 and RSp1383 and RSc1340 | -
L methionine transport via ABC system | H2O [cytosol] + ATP [cytosol] + L Methionine [extra_organism] -> H [cytosol] + Phosphate [cytosol] + L Methionine [cytosol] + ADP [cytosol] | several | - | (no_ortholog and no_ortholog and no_ortholog and no_ortholog and no_ortholog) or (RSc0920 and RSc0921 and RSc0922) | -
L methionine transport out via proton antiport | H [extra_organism] + L Methionine [cytosol] -> L Methionine [extra_organism] + H [cytosol] | several | - | - | -
potassium transport out via proton antiport | H [extra_organism] + K [cytosol] -> H [cytosol] + K [extra_organism] | several | - | (RSc2051) or (no_ortholog) or (no_ortholog) or (no_ortholog) or (no_ortholog) or (no_ortholog) | -
zinc transport out via antiport | Zinc [cytosol] + K [extra_organism] + H [extra_organism] -> K [cytosol] + Zinc [extra_organism] + H [cytosol] | several | - | RSc2772 | -
cadminum transport out via antiport | K [extra_organism] + H [extra_organism] + Cadmium [cytosol] -> K [cytosol] + Cadmium [extra_organism] + H [cytosol] | several | - | RSc2772 | -
D ribose transport out via ABC system | ATP [cytosol] + D Ribose [cytosol] + H2O [cytosol] -> D Ribose [extra_organism] + H [cytosol] + ADP [cytosol] + Phosphate [cytosol] | several | - | RSc1241 and RSc1242 and RSp1635 and no_ortholog | -
D ribose transport via ABC system | ATP [cytosol] + H2O [cytosol] + D Ribose [extra_organism] -> D Ribose [cytosol] + Phosphate [cytosol] + H [cytosol] + ADP [cytosol] | several | 3.6.3.17 | RSc1241 and RSc1242 and RSp1635 and no_ortholog | -

Subsystem: Transport